One subsystem of Lactobacillus rhamnosus 51B (Tjmoutinho/Lactobacillus), a genome-scale metabolic model of Lacticaseibacillus rhamnosus: 4 reactions and 2 genes.
The model file names no subsystems; reactions are grouped by the subsystem or pathway that their identifiers have in BiGG, VMH, KEGG or MetaCyc, so a group may be only a fragment of its pathway.

- H2O + H+ + Cyromazine ⇌ NH3 + N-Cyclopropylammeline in the cytosol. rxn04779 (EC 3.5.4.-), encoded by 1408180_._3_._peg_._622.
- H2O + H+ + N-Cyclopropylammeline ⇌ NH3 + N-Cyclopropylammelide in the cytosol. rxn04780 (EC 3.5.4.-), encoded by 1408180_._3_._peg_._622.
- H2O + H+ + N-Cyclopropylammelide ⇌ Cyanuric acid + Cyclopropylamine in the cytosol. rxn04781 (EC 3.5.4.-), encoded by 1408180_._3_._peg_._622.
- H2O + Biuret ⇌ NH3 + Allophanate in the cytosol. biuret amidohydrolase (EC 3.5.1.84), encoded by 1408180_._3_._peg_._441.

Subsystem: Atrazine degradation